One subsystem of Path2Models BMID000000141598, a genome-scale metabolic model of Borrelia burgdorferi (strain ZS7): 5 reactions and 3 genes.
The model assigns no subsystems; reactions are grouped by the KEGG pathway of their KEGG reaction, so a group may be only a fragment of its pathway. Arrows are two-way because the pipeline did not curate directions.

reaction | equation | compartment | EC | gene rule | PMID
Hydrogen selenide:NADP+ oxidoreductase | 2 H(+) + 3 H2O + 3 NADP(+) + hydrogen selenide ⇌ 5 H(+) + selenous acid + 3 NADPH | intracellular | 1.8.1.2, 1.8.1.9 | BbuZS7_0525 | -
Selenomethionine:tRNAMet ligase (AMP-forming) | diphosphate(3-) + AMP + Sem-tRNA(Met) ⇌ L-selenomethionine + ATP + tRNA(Met) | intracellular | 6.1.1.10 | BbuZS7_0600 | -
L-selenocysteine selenide-lyase (L-alanine-forming) | H(+) + L-alanine zwitterion + an oxidized electron acceptor + hydrogen selenide ⇌ AH2 + L-selenocysteine zwitterion | intracellular | 4.4.1.16 | BbuZS7_0084 | -
Se-methyl-L-selenocysteine methaneselenol-lyase (deaminating; pyruvate-forming) | H2O + Se-methyl-L-selenocysteine zwitterion ⇌ NH4(+) + pyruvate + methylselenol | intracellular | 4.4.1.16 | BbuZS7_0084 | -
methaneselenol:NADP+ oxidoreductase | 2 H2O + 2 NADP(+) + methylselenol ⇌ 2 H(+) + Methylselenic acid + 2 NADPH | intracellular | 1.8.1.9 | BbuZS7_0525 | -

Genes: BbuZS7_0525, BbuZS7_0600, BbuZS7_0084

Subsystem: Selenocompound metabolism